One subsystem of AGORA2 Salmonella enterica subsp enterica serovar Agona str 06 O 05, a genome-scale metabolic model of Salmonella enterica subsp enterica serovar Agona str 06 O 05, version 2.01: 28 reactions and 52 genes.

- D-ribulose 5-phosphate(2-) ⇌ D-Arabinose 5-phosphate in the cytosol. arabinose-5-phosphate isomerase (EC 5.3.1.13), encoded by SA06_RS11730 or (SA06_RS29340 or SA06_RS08205). MetaNetX MNXR300.
- D-Altronate → 2-Dehydro-3-deoxy-D-gluconate + H2O in the cytosol. altronate hydrolase (EC 4.2.1.7), encoded by SA06_RS09845. MetaNetX MNXR686.
- 2-Dehydro-3-deoxy-D-gluconate + ATP → 2-Dehydro-3-deoxy-D-gluconate 6-phosphate + ADP + H+ in the cytosol. 2-dehydro-3-deoxygluconokinase (EC 2.7.1.178, 2.7.1.45), encoded by SA06_RS10875.
- 2-Dehydro-3-deoxy-D-gluconate + NAD+ ⇌ 2,5-Diketo-3-deoxy-D-gluconate + H+ + NADH in the cytosol. 2-deoxy-D-gluconate 3-dehydrogenase, encoded by WP_000602491.1 or SA06_RS08200.
- L-arabinose ⇌ L-Ribulose in the cytosol. L-arabinose isomerase (EC 5.3.1.4), encoded by (SA06_RS08905 or WP_000151705.1) or (SA06_RS21650 or SA06_RS19725 or SA06_RS14215 or SA06_RS19620 or WP_001170625.1). MetaNetX MNXR5440.
- 2-Deoxy-D-gluconate + NAD+ ⇌ 3-Dehydro-2-deoxy-D-gluconate + H+ + NADH in the cytosol. 2-deoxy-D-gluconate 3-dehydrogenase, encoded by WP_000602491.1 or SA06_RS08200.
- D-ribose ⇌ D-ribulose in the cytosol. D ribose aldose ketose isomerase, encoded by SA06_RS16565. MetaNetX MNXR71594.
- L-Galactono-1,4-lactone + O2 ⇌ L-ascorbate + Hydrogen peroxide + H+ in the cytosol. L-Galactono-1,4-lactone:oxygen 3-oxidoreductase, encoded by WP_000853982.1.
- D-gluconate + NAD+ ⇌ 5-Dehydro-D-gluconate + H+ + NADH in the cytosol. D-Gluconate:NAD+ 5-oxidoreductase, encoded by WP_000998688.1 or WP_000125688.1.
- gamma-D-Galactonolactone + H2O ⇌ D-Galactonate + H+ in the cytosol. D-Galactono-1,4-lactone hydroxyacylhydrolase, encoded by WP_000560527.1.
- ATP + D-Galacturonate ⇌ ADP + D-Galacturonate 1-phosphate in the cytosol. ATP:D-galacturonate 1-phosphotransferase, encoded by WP_000132082.1.
- D-glucuronate ⇌ D-Fructuronate in the cytosol. glucuronate isomerase (D-glucuronate) (EC 5.3.1.12), encoded by SA06_RS24180 or WP_000190182.1. MetaNetX MNXR2849.
- D-Mannonate + NAD+ ⇌ D-Fructuronate + H+ + NADH in the cytosol. Mannonate oxidoreductase (EC 1.1.1.57), encoded by (SA06_RS24175 or SA06_RS08515 or WP_001181241.1 or SA06_RS17655) or (WP_000437132.1 or WP_000379532.1). MetaNetX MNXR3421.
- D-Galacturonate ⇌ D-Tagaturonate in the cytosol. glucuronate isomerase (D-galacturonate) (EC 5.3.1.12), encoded by WP_000190182.1 or SA06_RS24180. MetaNetX MNXR84894.
- 3-keto-L-gulonate-6-phosphate + H+ → CO2 + L-Xylulose 5-phosphate in the cytosol. 3-keto-L-gulonate 6-phosphate decarboxylase (EC 4.1.1.85), encoded by SA06_RS27510. MetaNetX MNXR3177.
- L-Ribulose 5-phosphate ⇌ L-Xylulose 5-phosphate in the cytosol. L-ribulose-5-phosphate 3-epimerase (EC 5.1.3.22, 5.-.-.-), encoded by 1265642.3.4544_37.peg or 1265642.3.4802_38.peg. MetaNetX MNXR5347.
- H+ + (R)-lactaldehyde + NADH ⇌ (R)-propane-1,2-diol + NAD+ in the cytosol. lacaldehyde reductase (R-propane-1,2-diol forming) (EC 1.1.1.77), encoded by WP_000009261.1 or WP_000013562.1 or SA06_RS07985. MetaNetX MNXR30684.
- H+ + (R)-lactaldehyde + NADPH ⇌ (R)-propane-1,2-diol + NADP+ in the cytosol. Lacaldehyde reductase (R-propane-1,2-diol forming), NADPH (EC 1.1.1.21), encoded by SA06_RS19885. MetaNetX MNXR15079.
- D-Mannonate → 2-Dehydro-3-deoxy-D-gluconate + H2O in the cytosol. D-mannonate hydrolyase (EC 4.2.1.8), encoded by WP_000815487.1 or SA06_RS24170. MetaNetX MNXR3617.
- ATP + D-ribulose 5-phosphate(2-) ⇌ ADP + H+ + D-Ribulose 1,5-bisphosphate in the cytosol. ATP:D-ribulose-5-phosphate 1-phosphotransferase (EC 2.7.1.19), encoded by WP_001274690.1 or SA06_RS23685. MetaNetX MNXR8268.
- L-Ribulose 5-phosphate ⇌ D-xylulose 5-phosphate(2-) in the cytosol. L-ribulose-phosphate 4-epimerase (EC 5.1.3.4), encoded by SA06_RS08900 or WP_000893168.1 or WP_000888680.1. MetaNetX MNXR4588.
- ATP + L-xylulose ⇌ ADP + H+ + L-Xylulose 1-phosphate in the cytosol. Rhamnulokinase (EC 2.7.1.5), encoded by WP_000143953.1 or SA06_RS21530. MetaNetX MNXR73818.
- Undecaprenyl phosphate + UDP-D-galactose(2-) ⇌ alpha-D-Galactosyl-diphosphoundecaprenol + UMP in the cytosol. UDP galactose:undecaprenyl-phosphate galactose phosphotransferase, encoded by SA06_RS19735.
- UDPglucose ⇌ H2O + UDP-4-dehydro-6-deoxy-D-glucose in the cytosol. UDP-glucose 4,6-hydro-lyase (UDP-4-dehydro-6-deoxy-D-glucose-forming), encoded by WP_000815487.1 or SA06_RS24170.
- H2O + 2 NAD+ + UDPglucose ⇌ 3 H+ + 2 NADH + UDP-D-glucuronate in the cytosol. UDPglucoseNAD+ oxidoreductase (EC 1.1.1.22), encoded by SA06_RS19745 or WP_000704825.1. MetaNetX MNXR70030.
- aldehydo-D-xylose ⇌ D-xylulose in the cytosol. xylose isomerase (EC 5.3.1.5), encoded by (SA06_RS11105 or WP_001149561.1) or (WP_000790027.1 or SA06_RS13955). MetaNetX MNXR93714.
- 3-dehydro-L-gulonate + NADP+ ⇌ (4R,5S)-4,5,6-trihydroxy-2,3-dioxohexanoate + H+ + NADPH in the cytosol. 3-Dehydro-L-gulonate:NAD+ 2-oxidoreductase (EC 1.1.1.130), encoded by SA06_RS11140 or SA06_RS11140. MetaNetX MNXR5409.
- (4R,5S)-4,5,6-trihydroxy-2,3-dioxohexanoate + H+ + NADH → 3-dehydro-L-gulonate + NAD+ in the cytosol. 2,3 dioxo-L-gulonate reductase (EC 1.1.1.-), encoded by SA06_RS11140 or SA06_RS11140. MetaNetX MNXR1722.

Subsystem: Pentose and glucuronate interconversions